Pathway: Carbon fixation in photosynthetic organisms - Nocardioides sp. S5-5
KEGG pathway nocs00710
Organism: Nocardioides sp. S5-5
Projected from a reference pathway through KEGG orthologs, so not all of it need apply to this organism.
Only part of this genome's gene assignments is listed here.
Class: Metabolism > Energy metabolism

Reactions:
* D-Glyceraldehyde 3-phosphate <=> Glycerone phosphate (R01015, EC 5.3.1.1). Catalysed by triosephosphate isomerase (TIM): tpiA (ACUP6Y_12370).
* D-Fructose 1,6-bisphosphate => D-Fructose 6-phosphate. D-Fructose 1,6-bisphosphate + H2O <=> D-Fructose 6-phosphate + Orthophosphate (R00762, EC 3.1.3.11). Catalysed by fructose-1,6-bisphosphatase II: glpX (ACUP6Y_19350).
